One subsystem of iJN1463 (areias03/tmCOM), a genome-scale metabolic model of an organism or community that the file does not name: 3 reactions.
The model file names no subsystems; reactions are grouped by the subsystem or pathway that their identifiers have in BiGG, VMH, KEGG or MetaCyc, so a group may be only a fragment of its pathway.

reaction | equation | compartment | EC | gene rule | PMID
Cellulose synthase  UDP forming | H2O [cytosol] + 4 UDPglucose [cytosol] -> Cellulose (n=4 repeating units) [periplasm] + 4 H+ [cytosol] + 4 UDP C9H11N2O12P2 [cytosol] | several | - | - | -
Endo 1 4 D glucanase cellolose | Cellulose (n=4 repeating units) + H2O -> 2 Cellobiose | periplasm | - | - | -
Beta glucosidase  periplasmic | Cellobiose + H2O -> 2 D-Glucose | periplasm | - | - | -

Subsystem: Cell Envelope Biosynthesis, Cellulose Metabolism